Path2Models BMID000000142381: Cyanoamino acid metabolism
Organism: Rhizobium tropici CIAT 899
10 reactions and 13 genes.
The model assigns no subsystems; reactions are grouped by the KEGG pathway of their KEGG reaction, so a group may be only a fragment of its pathway. Arrows are two-way because the pipeline did not curate directions.

- (6R)-5,10-methylenetetrahydrofolate + H2O + glycine <-> L-serine + (6S)-5,6,7,8-tetrahydrofolate in the intracellular. 5,10-Methylenetetrahydrofolate:glycine hydroxymethyltransferase (EC 2.1.2.1), encoded by RTCIAT899_CH06460 or RTCIAT899_CH09585 or RTCIAT899_PC09240 or RTCIAT899_PC09280.
- H2O + gamma-Glutamyl-beta-cyanoalanine <-> H(+) + 3-cyano-L-alaninate + L-glutamate in the intracellular. (5-Glutamyl)-peptide:amino-acid 5-glutamyltransferase (EC 2.3.2.2), encoded by RTCIAT899_CH14345 or RTCIAT899_PC01265 or RTCIAT899_PC01410 or RTCIAT899_PC03070 or RTCIAT899_PC06525.
- H2O + gamma-glutamyl-beta-aminopropiononitrile <-> β-aminopropionitrile + L-glutamate in the intracellular. gamma-Glutamyl-beta-aminopropiononitrile amidohydrolase (EC 2.3.2.2), encoded by RTCIAT899_CH14345 or RTCIAT899_PC01265 or RTCIAT899_PC01410 or RTCIAT899_PC03070 or RTCIAT899_PC06525.
- H2O + linamarin <-> beta-D-glucose + 2-hydroxy-2-methylpropanenitrile in the intracellular. RXN-5341.c (EC 3.2.1.21), encoded by RTCIAT899_PA00835 or RTCIAT899_PC05495 or RTCIAT899_PC08655.
- beta-D-glucose + (2R)-2-hydroxy-2-methylbutanenitrile <-> lotaustralin + H2O in the intracellular. RXN-9674.c (EC 3.2.1.21), encoded by RTCIAT899_PA00835 or RTCIAT899_PC05495 or RTCIAT899_PC08655.
- H2O + dhurrin <-> beta-D-glucose + (S)-4-hydroxymandelonitrile in the intracellular. RXN-9588.c (EC 3.2.1.-, 3.2.1.21), encoded by RTCIAT899_PA00835 or RTCIAT899_PC05495 or RTCIAT899_PC08655.
- H2O + (R)-amygdalin <-> (R)-prunasin + D-glucopyranose in the intracellular. amygdalin beta-glucosidase (EC 3.2.1.117, 3.2.1.21), encoded by RTCIAT899_PA00835 or RTCIAT899_PC05495 or RTCIAT899_PC08655.
- H2O + (R)-prunasin <-> mandelonitrile + D-glucopyranose in the intracellular. (R)-Prunasin beta-D-glucohydrolase (EC 3.2.1.118, 3.2.1.21), encoded by RTCIAT899_PA00835 or RTCIAT899_PC05495 or RTCIAT899_PC08655.
- NH4(+) + L-aspartate(1-) <-> L-asparagine zwitterion + H2O in the intracellular. L-Asparagine amidohydrolase (EC 3.5.1.1, 3.5.1.38, 3.5.5.4), encoded by RTCIAT899_PC03525.
- H(+) + diphosphate(3-) + AMP + L-asparagine zwitterion <-> NH4(+) + ATP + L-aspartate(1-) in the intracellular. L-aspartate:ammonia ligase (AMP-forming) (EC 6.3.1.1, 6.3.5.4), encoded by RTCIAT899_PC03525.

Genes: RTCIAT899_PC03525, RTCIAT899_CH06460, RTCIAT899_CH09585, RTCIAT899_PC09240, RTCIAT899_PC09280, RTCIAT899_CH14345, RTCIAT899_PC01265, RTCIAT899_PC01410, RTCIAT899_PC03070, RTCIAT899_PC06525, RTCIAT899_PA00835, RTCIAT899_PC05495, RTCIAT899_PC08655